filtered-Reactions.tbl (DriesClose/Validation-PaRMMoSaHN): adenine salvage
Organism: an organism or community that the file does not name
9 reactions and 4 genes.

1. AMP:diphosphate phospho-D-ribosyltransferase (rxn00139_c0), EC 2.4.2.7
   PRPP + Adenine => PPi + H+ + AMP  (cytosol)
   Genes: MAHDIM_00525 or MAHDIM_03675 or MAHDIM_08255

2. IMP:diphosphate phospho-D-ribosyltransferase (rxn00836_c0), EC 2.4.2.8
   PRPP + HYXN => PPi + H+ + IMP  (cytosol)
   Genes: MAHDIM_00525 or MAHDIM_08255

3. GMP:diphosphate 5-phospho-alpha-D-ribosyltransferase (rxn00915_c0), EC 2.4.2.7
   PRPP + Guanine => PPi + H+ + GMP  (cytosol)
   Genes: MAHDIM_00525 or MAHDIM_03675 or MAHDIM_06525 or MAHDIM_08255

4. XMP:pyrophosphate phosphoribosyltransferase (rxn01544_c0), EC 2.4.2.22
   PRPP + XAN => PPi + H+ + XMP  (cytosol)
   Genes: MAHDIM_00525 or MAHDIM_06525 or MAHDIM_08255

5. 1-(5'-Phosphoribosyl)-5-amino-4-imidazolecarboxamide:pyrophosphate phosphoribosyltransferase (rxn03039_c0), EC 2.4.2.7
   PRPP + 5-Amino-4-imidazolecarboxyamide => PPi + H+ + AICAR  (cytosol)
   Genes: MAHDIM_03675

6. adenine phosphoribosyltransferase (rxn12778_c0), EC 2.4.2.7
   PPi + H+ + AICAR <=> PRPP + C04051  (cytosol)
   Genes: MAHDIM_03675

7. 6-thioinosine 5'-monophosphate:diphosphate phospho-D-ribosyltransferase (rxn11765_c0), EC 2.4.2.8
   PRPP + Mercaptopurine <=> PPi + 6-Thioinosine 5'-monophosphate  (cytosol)
   Genes: MAHDIM_00525 or MAHDIM_08255

8. 6-methylthiopurine 5'-monophosphate ribonucleotide:diphosphate phospho-D-ribosyltransferase (rxn11766_c0), EC 2.4.2.8
   PRPP + 6-Methylmercaptopurine => PPi + 6-Methylthioinosine-5'-monophosphate  (cytosol)
   Genes: MAHDIM_00525 or MAHDIM_08255

9. 6-thioguanosine monophosphate:diphosphate phospho-D-ribosyltransferase (rxn11773_c0), EC 2.4.2.8
   PRPP + Thioguanine <=> PPi + 6-Thioguanosine monophosphate  (cytosol)
   Genes: MAHDIM_00525 or MAHDIM_08255

Genes: MAHDIM_00525, MAHDIM_03675, MAHDIM_08255, MAHDIM_06525